Blautia obeum ATCC 29174 (cgj-tang/MAMBO_MCMC_run): Nucleotide Salvage Pathway
Organism: Blautia obeum ATCC 29174
59 reactions and 37 genes.
The model file names no subsystems; reactions are grouped by the subsystem or pathway that their identifiers have in BiGG, VMH, KEGG or MetaCyc, so a group may be only a fragment of its pathway.

reaction | equation | compartment | EC | gene rule | PMID
ADK1: adenylate kinase | AMP + ATP <-> 2 ADP | cytosol | 2.7.4.3 | g.1354.peg.2775 [g64] | -
CYTK1: cytidylate kinase (CMP) | ATP + CMP <-> ADP + CDP | cytosol | 2.7.4.14, 2.7.4.25 | g.1354.peg.697 [g203] or g.1354.peg.656 [g204] or g.1354.peg.2890 [g205] | -
NDPK3: nucleoside-diphosphate kinase (ATP:CDP) | ATP + CDP <-> ADP + CTP | cytosol | 3.6.1.6 | - | -
RNTR3: ribonucleoside-triphosphate reductase (CTP) | CTP + Reduced thioredoxin -> dCTP + Water + Oxidized thioredoxin | cytosol | 1.17.4.2 | g.1354.peg.2281 [g526] or g.1354.peg.2565 [g527] | -
NDPK7: nucleoside-diphosphate kinase (ATP:dCDP) | ATP + dCDP <-> ADP + dCTP | cytosol | 2.7.4.6 | - | -
CYTK2: cytidylate kinase (dCMP) | ATP + dCMP <-> ADP + dCDP | cytosol | 2.7.4.14 | g.1354.peg.656 [g204] or g.1354.peg.2890 [g205] or g.1354.peg.697 [g203] | -
DGK1: deoxyguanylate kinase (dGMP:ATP) | ATP + dGMP <-> ADP + dGDP | cytosol | 1.14.99.25 | g.1354.peg.658 [g219] or g.1354.peg.221 [g220] or g.1354.peg.221 [g220] or g.1354.peg.658 [g219] | -
NDPK5: Nucleoside-diphosphate kinase (ATP:dGDP) | ATP + dGDP <-> ADP + dGTP | cytosol | 2.7.4.6 | - | -
NTPTP1: Nucleoside triphosphate tripolyhydrolase | dGTP + Water -> Deoxyguanosine + triphosphate(5-) | cytosol | 3.1.5.1 | g.1354.peg.1648 [g453] | -
PUNP4: purine-nucleoside phosphorylase (Deoxyguanosine) | Deoxyguanosine + hydrogenphosphate <-> 2-Deoxy-D-ribose 1-phosphate + Guanine | cytosol | 3.4.2.1 | g.1354.peg.2542 [g261] | -
DURIPP: deoxyuridine phosphorylase | Deoxyuridine + hydrogenphosphate <-> 2-Deoxy-D-ribose 1-phosphate + uracil | cytosol | 2.4.2.1, 2.4.2.2, 2.4.2.3 | g.1354.peg.2542 [g261] | -
PUNP2: purine-nucleoside phosphorylase (Deoxyadenosine) | 2-deoxyadenosine + hydrogenphosphate <-> 2-Deoxy-D-ribose 1-phosphate + Adenine | cytosol | 3.4.2.1 | g.1354.peg.2542 [g261] | -
PUNP6: purine-nucleoside phosphorylase (Deoxyinosine) | Deoxyinosine + hydrogenphosphate <-> 2-Deoxy-D-ribose 1-phosphate + Hypoxanthine | cytosol | 3.4.2.1 | g.1354.peg.2542 [g261] | -
HXAND: hypoxanthine dehydrogenase | Water + Hypoxanthine + Nicotinamide adenine dinucleotide -> proton + Nicotinamide adenine dinucleotide - reduced + Xanthine | cytosol | 1.17.1.4 | g.1354.peg.2986 [g377] or g.1354.peg.2128 [g378] or g.1354.peg.2495 [g379] or g.1354.peg.2848 [g380] or g.1354.peg.2007 [g381] or g.1354.peg.2540 [g382] or g.1354.peg.2664 [g383] | -
PUNP7: purine-nucleoside phosphorylase (Xanthosine) | hydrogenphosphate + xanthosine <-> alpha-D-Ribose 1-phosphate + Xanthine | cytosol | 3.4.2.1 | g.1354.peg.2542 [g261] | -
PUNP1: purine-nucleoside phosphorylase (Adenosine) | Adenosine + hydrogenphosphate <-> Adenine + alpha-D-Ribose 1-phosphate | cytosol | 3.4.2.1 | g.1354.peg.2542 [g261] | -
ADD: adenine deaminase | Adenine + Water + proton -> Hypoxanthine + Ammonium | cytosol | 3.5.4.2 | g.1354.peg.1954 [g62] or g.1354.peg.1514 [g63] | -
HXPRT: hypoxanthine phosphoribosyltransferase (Hypoxanthine) | Hypoxanthine + 5-Phospho-alpha-D-ribose 1-diphosphate -> IMP + Diphosphate | cytosol | 2.4.2.8 | g.1354.peg.2484 [g366] | -
NTD11: 5'-nucleotidase (IMP) | Water + IMP -> Inosine + hydrogenphosphate | cytosol | 3.1.3.5 | g.1354.peg.1063 [g452] | -
PUNP5: purine-nucleoside phosphorylase (Inosine) | Inosine + hydrogenphosphate <-> Hypoxanthine + alpha-D-Ribose 1-phosphate | cytosol | 3.4.2.1 | g.1354.peg.2542 [g261] | -
PUNP3: purine-nucleoside phosphorylase (Guanosine) | Guanosine + hydrogenphosphate <-> Guanine + alpha-D-Ribose 1-phosphate | cytosol | 3.4.2.1 | g.1354.peg.2542 [g261] | -
GUAD: guanine deaminase | Guanine + Water + proton -> Ammonium + Xanthine | cytosol | 3.5.4.3 | g.1354.peg.454 [g231] | -
XPPT: xanthine phosphoribosyltransferase | 5-Phospho-alpha-D-ribose 1-diphosphate + Xanthine -> Diphosphate + Xanthosine 5'-phosphate | cytosol | 2.4.2.22, 2.4.2.8 | g.1354.peg.2484 [g366] or g.1354.peg.2084 [g450] | -
NTD10: 5'-nucleotidase (XMP) | Water + Xanthosine 5'-phosphate -> hydrogenphosphate + xanthosine | cytosol | 3.1.3.5 | g.1354.peg.1063 [g452] | -
GUAPRT: guanine phosphoribosyltransferase | Guanine + 5-Phospho-alpha-D-ribose 1-diphosphate -> GMP + Diphosphate | cytosol | 2.4.2.8 | g.1354.peg.2484 [g366] | -
GK1: guanylate kinase (GMP:ATP) | ATP + GMP <-> ADP + GDP | cytosol | 2.7.4.8 | g.1354.peg.658 [g219] or g.1354.peg.221 [g220] or g.1354.peg.221 [g220] or g.1354.peg.658 [g219] | -
NTD9: 5'-nucleotidase (GMP) | GMP + Water -> Guanosine + hydrogenphosphate | cytosol | 3.1.3.5 | g.1354.peg.1063 [g452] | -
PYNP2r: pyrimidine-nucleoside phosphorylase (uracil) | hydrogenphosphate + Uridine <-> alpha-D-Ribose 1-phosphate + uracil | cytosol | 2.4.2.2 | g.1354.peg.1450 [g518] | -
UPPRT: uracil phosphoribosyltransferase | 5-Phospho-alpha-D-ribose 1-diphosphate + uracil -> Diphosphate + UMP | cytosol | 2.4.2.9 | Unknown [g14] and g.1354.peg.1345 [g608] | -
NTD2: 5'-nucleotidase (UMP) | Water + UMP -> hydrogenphosphate + Uridine | cytosol | 3.1.3.5 | g.1354.peg.1063 [g452] | -
URIK1: uridine kinase (ATP:Uridine) | ATP + Uridine -> ADP + proton + UMP | cytosol | 2.7.1.48 | g.1354.peg.1915 [g202] | -
UMPK: UMP kinase | ATP + UMP <-> ADP + UDP | cytosol | 2.7.4.14, 2.7.4.22, 2.7.4.4 | g.1354.peg.2775 [g64] or g.1354.peg.221 [g220] or g.1354.peg.658 [g219] | -
URIK2: uridine kinase (GTP:Uridine) | GTP + Uridine -> GDP + proton + UMP | cytosol | 2.7.1.48 | g.1354.peg.1915 [g202] | -
ADPT: adenine phosphoribosyltransferase | Adenine + 5-Phospho-alpha-D-ribose 1-diphosphate -> AMP + Diphosphate | cytosol | 2.4.2.7 | g.1354.peg.1499 [g76] | -
NDPK1: nucleoside-diphosphate kinase (ATP:GDP) | ATP + GDP <-> ADP + GTP | cytosol | 3.4.13.3 | - | -
NDPK2: nucleoside-diphosphate kinase (ATP:UDP) | ATP + UDP <-> ADP + UTP | cytosol | 3.6.1.6 | - | -
RNTR4: ribonucleoside-triphosphate reductase (UTP) | Reduced thioredoxin + UTP -> dUTP + Water + Oxidized thioredoxin | cytosol | 1.17.4.2 | g.1354.peg.2565 [g527] or g.1354.peg.2281 [g526] | -
DUTPDP: dUTP diphosphatase | dUTP + Water -> dUMP + proton + Diphosphate | cytosol | 3.6.1.-, 3.6.1.23, 3.6.1.9 | g.1354.peg.709 [g262] or g.1354.peg.3137 [g263] or g.1354.peg.3100 [g264] or g.1354.peg.2755 [g265] | -
NTD1: 5'-nucleotidase (dUMP) | dUMP + Water -> Deoxyuridine + hydrogenphosphate | cytosol | 3.1.3.5 | g.1354.peg.1063 [g452] | -
TMDS: thymidylate synthase | dUMP + 5,10-Methylenetetrahydrofolate -> 7,8-Dihydrofolate + dTMP | cytosol | 2.1.1.45 | g.1354.peg.2203 [g582] | -
DTMPK: dTMP kinase | ATP + dTMP -> ADP + dTDP | cytosol | 1.4.3.3 | Unknown [g14] | -
NDPK4: nucleoside-diphosphate kinase (ATP:dTDP) | ATP + dTDP <-> ADP + dTTP | cytosol | 3.6.1.6 | - | -
NTD5: 5'-nucleotidase (dTMP) | dTMP + Water -> hydrogenphosphate + Thymidine | cytosol | 3.1.3.5 | g.1354.peg.1063 [g452] | -
TMDK1: thymidine kinase (ATP:thymidine) | ATP + Thymidine -> ADP + dTMP + proton | cytosol | 2.7.1.145, 2.7.1.21 | - | -
NDPK6: Nucleoside-diphosphate kinase (ATP:dUDP) | ATP + dUDP <-> ADP + dUTP | cytosol | 2.7.4.6 | - | -
NDPK8: Nucleoside-diphosphate kinase (ATP:dADP) | ATP + dADP <-> ADP + dATP | cytosol | 2.7.4.6 | - | -
NNATr: nicotinate-nucleotide adenylyltransferase | ATP + proton + Nicotinate D-ribonucleotide -> Deamino-NAD+ + Diphosphate | cytosol | 2.7.7.18 | g.1354.peg.3138 [g447] or g.1354.peg.3138 [g447] | -
NTD3: 5'-nucleotidase (dCMP) | dCMP + Water -> Deoxycytidine + hydrogenphosphate | cytosol | 3.1.3.5 | g.1354.peg.1063 [g452] | -
DCYTD: deoxycytidine deaminase | Deoxycytidine + Water + proton -> Deoxyuridine + Ammonium | cytosol | 3.5.4.14 | g.1354.peg.1868 [g200] or g.1354.peg.3262 [g201] | -
NTD4: 5'-nucleotidase (CMP) | CMP + Water -> Cytidine + hydrogenphosphate | cytosol | 3.1.3.5 | g.1354.peg.1063 [g452] | -
CYTD: cytidine deaminase | Cytidine + Water + proton -> Ammonium + Uridine | cytosol | 3.5.4.5 | g.1354.peg.1868 [g200] or g.1354.peg.3262 [g201] | -
CYTDK1: ATPcytidine 5-phosphotransferase | ATP + Cytidine -> ADP + CMP + proton | cytosol | 2.7.1.213, 2.7.1.48 | g.1354.peg.1915 [g202] | -
CYTDK2: cytidine kinase (GTP) | Cytidine + GTP -> CMP + GDP + proton | cytosol | 2.7.1.48 | g.1354.peg.1915 [g202] | -
NTD6: 5'-nucleotidase (dAMP) | dAMP(2-) + Water -> 2-deoxyadenosine + hydrogenphosphate | cytosol | 3.1.3.5 | g.1354.peg.1063 [g452] | -
NTD7: 5'-nucleotidase (AMP) | AMP + Water -> Adenosine + hydrogenphosphate | cytosol | 3.1.3.5 | g.1354.peg.1063 [g452] | -
ADNK1: adenosine kinase | Adenosine + ATP -> ADP + AMP + proton | cytosol | 4.6.1.1 | g.1354.peg.1168 [g65] | -
NTD8: 5'-nucleotidase (dGMP) | dGMP + Water -> Deoxyguanosine + hydrogenphosphate | cytosol | 3.1.3.5 | g.1354.peg.1063 [g452] | -
RNTR1: ribonucleoside-triphosphate reductase (ATP) | ATP + Reduced thioredoxin -> dATP + Water + Oxidized thioredoxin | cytosol | 1.17.4.2 | g.1354.peg.2281 [g526] or g.1354.peg.2565 [g527] | -
RNTR2: ribonucleoside-triphosphate reductase (GTP) | GTP + Reduced thioredoxin -> dGTP + Water + Oxidized thioredoxin | cytosol | 1.17.4.2 | g.1354.peg.2565 [g527] or g.1354.peg.2281 [g526] | -